AGORA2 Streptococcus mutans 2VS1: Squalene and cholesterol synthesis
Organism: Streptococcus mutans 2VS1
7 reactions and 15 genes.

1. (2E,6E)-farnesyl-diphosphate diphosphate-lyase(alpha-farnesene-forming) (FDPDPL)
   Farnesyl diphosphate <=> alpha-Farnesene + Diphosphate  (cytosol)
   Genes: WP_002277562.1 or SMU41_RS07065

2. Hydroxymethylglutaryl CoA reductase (ir) (HMGCOARxi), EC 1.1.1.88
   2 proton + Hydroxymethylglutaryl-CoA + 2 Nicotinamide adenine dinucleotide - reduced => Coenzyme A + (R)-mevalonate + 2 Nicotinamide adenine dinucleotide  (cytosol)
   Genes: SMU41_RS01960

3. Mevalonate Kinase (ATP) Cytosol (MEVK1c)
   ATP + (R)-mevalonate => (R)-5-phosphonatomevalonate(3-) + ADP + proton  (cytosol)
   Genes: (SMU41_RS04090 or WP_002265109.1) or (SMU41_RS00640 or WP_002268412.1)

4. Phosphomevalonate Kinase, Cytosol (PMEVKc)
   (R)-5-phosphonatomevalonate(3-) + ATP => (R)-5-Diphosphomevalonate + ADP  (cytosol)
   Genes: WP_002277987.1 or SMU41_RS01940

5. Diphosphomevalonate Decarboxylase, Cytosol (DPMVDc)
   (R)-5-Diphosphomevalonate + ATP => ADP + Carbon dioxide + Isopentenyl diphosphate + hydrogenphosphate  (cytosol)
   Genes: (WP_002277988.1 or SMU41_RS01935) or WP_002266465.1

6. Isopentenyl-Diphosphate D-Isomerase (IPDDI), EC 5.3.3.2
   Isopentenyl diphosphate <=> Dimethylallyl diphosphate  (cytosol)
   Genes: SMU41_RS01945

7. Hydroxymethylglutaryl CoA synthase (HMGCOAS), EC 2.3.3.10
   Coenzyme A + proton + Hydroxymethylglutaryl-CoA <=> Acetoacetyl-CoA + Acetyl-CoA + Water  (cytosol)
   Genes: WP_002266471.1 or SMU41_RS01965